NP_bin_2_pep (JianfengLiu1/Biohydrogen_GEMs_iMeta): Transport, extracellular
Organism: an organism or community that the file does not name
17 reactions and 6 genes.
The model file names no subsystems; reactions are grouped by the subsystem or pathway that their identifiers have in BiGG, VMH, KEGG or MetaCyc, so a group may be only a fragment of its pathway.

1. Acetaldehyde reversible transport
   Acetaldehyde [extracellular space] ⇌ Acetaldehyde [cytosol]
   Genes: none (spontaneous)
   MetaNetX MNXR95212

2. Alanine-Sodium symporter
   L-Alanine [extracellular space] + Sodium [extracellular space] → L-Alanine [cytosol] + Sodium [cytosol]
   Genes: NP_bin_2_GM000170
   Rhea 29283, 29284; MetaNetX MNXR95692

3. Benzoate transport (diffusion)
   Benzoate [extracellular space] ⇌ Benzoate [cytosol]
   Genes: none (spontaneous)
   Rhea 32811, 32812; MetaNetX MNXR96370

4. CAATPS
   ATP [cytosol] + 2 Calcium [cytosol] + H2O [cytosol] → ADP [cytosol] + 2 Calcium [extracellular space] + H+ [extracellular space] + Phosphate [cytosol]
   Genes: NP_bin_2_GM000397
   MetaNetX MNXR96438

5. CO2 transporter via diffusion
   CO2 [extracellular space] ⇌ CO2 [cytosol]
   Genes: none (spontaneous)
   MetaNetX MNXR96810

6. Iron  II  transport
   Fe2+ [extracellular space] → Fe2+ [cytosol]
   Genes: NP_bin_2_GM001261
   Rhea 28486, 28487; MetaNetX MNXR99505

7. D-glucose transport in via proton symport
   D-Glucose [extracellular space] + H+ [extracellular space] → D-Glucose [cytosol] + H+ [cytosol]
   Genes: NP_bin_2_GM000001
   MetaNetX MNXR100238

8. Glycine transport via sodium symport
   Glycine [extracellular space] + Sodium [extracellular space] → Glycine [cytosol] + Sodium [cytosol]
   Genes: NP_bin_2_GM000170 or NP_bin_2_GM000941
   MetaNetX MNXR100351

9. Guanine transport
   Guanine [extracellular space] ⇌ Guanine [cytosol]
   Genes: NP_bin_2_GM000452
   MetaNetX MNXR100465

10. H2O transport via diffusion
   H2O [extracellular space] ⇌ H2O [cytosol]
   Genes: none (spontaneous)
   Rhea 29667, 29668; MetaNetX MNXR98641

11. Putrescine/ornithine antiporter
   Ornithine [cytosol] + Putrescine [extracellular space] ⇌ Ornithine [extracellular space] + Putrescine [cytosol]
   Rhea 28827, 28828; MetaNetX MNXR103336

12. Thymine reversible transport via facilated diffusion
   Thymine [extracellular space] ⇌ Thymine [cytosol]
   Genes: NP_bin_2_GM000452
   MetaNetX MNXR104853

13. Uracil transport via facilated diffusion
   Uracil [extracellular space] ⇌ Uracil [cytosol]
   Genes: NP_bin_2_GM000452
   Rhea 27318, 27319; MetaNetX MNXR105147

Boundary reactions, extracellular space, both ways: Glycolate; Nicotinamide; Octadecenoate (n-C18:1); L-Tyrosine.

Genes: NP_bin_2_GM000170, NP_bin_2_GM000397, NP_bin_2_GM001261, NP_bin_2_GM000001, NP_bin_2_GM000941, NP_bin_2_GM000452